One subsystem of AGORA 1.03 Leptotrichia buccalis C-1013-b, a genome-scale metabolic model of Leptotrichia buccalis C-1013-b: 148 reactions and 100 genes.

- ATP + H2O -> ADP + H+ + phosphate in the cytosol. Demand for ATP, Cytosolic, no gene assigned.
- -> DNA replication in the cytosol. DNA replication, encoded by unknown genes and g.1972.peg.1581 and g.1972.peg.827 and unknown gene and g.1972.peg.1993 and g.1972.peg.68 and g.1972.peg.1389 and g.1972.peg.1969 and g.1972.peg.1911 and unknown gene and g.1972.peg.1995 and (g.1972.peg.1520 or g.1972.peg.889) and g.1972.peg.1813 and g.1972.peg.1612 and g.1972.peg.866 and unknown gene and g.1972.peg.1111 and unknown gene and g.1972.peg.962.
- -> Protein biosynthesis in the cytosol. Protein biosynthesis, encoded by g.1972.peg.1093 and g.1972.peg.1190 and g.1972.peg.2192 and g.1972.peg.1397 and g.1972.peg.1906 and g.1972.peg.698 and g.1972.peg.246 and g.1972.peg.1491 and g.1972.peg.26 and g.1972.peg.1311 and g.1972.peg.169 and g.1972.peg.1790 and g.1972.peg.759 and g.1972.peg.1173 and g.1972.peg.1355 and g.1972.peg.155 and g.1972.peg.343 and g.1972.peg.1338 and g.1972.peg.1369 and g.1972.peg.185 and g.1972.peg.1622 and g.1972.peg.1548 and g.1972.peg.1462 and unknown gene and g.1972.peg.1285 and g.1972.peg.1647 and g.1972.peg.1127 and g.1972.peg.374 and g.1972.peg.1290 and g.1972.peg.1901 and g.1972.peg.1352 and g.1972.peg.1889 and g.1972.peg.1132 and g.1972.peg.1662 and g.1972.peg.1879 and g.1972.peg.1440 and g.1972.peg.895 and g.1972.peg.1062 and g.1972.peg.107 and g.1972.peg.1532 and g.1972.peg.1089 and g.1972.peg.856 and g.1972.peg.1057 and g.1972.peg.1497 and g.1972.peg.1711 and g.1972.peg.1172 and g.1972.peg.1302 and g.1972.peg.675 and g.1972.peg.1823 and g.1972.peg.1356 and g.1972.peg.1594 and g.1972.peg.814 and g.1972.peg.1314 and g.1972.peg.746 and g.1972.peg.1630 and g.1972.peg.1424 and g.1972.peg.1674 and g.1972.peg.688 and g.1972.peg.497 and g.1972.peg.1000 and g.1972.peg.1435 and g.1972.peg.1054 and g.1972.peg.1635 and g.1972.peg.1653 and unknown gene and g.1972.peg.1295 and g.1972.peg.1388 and g.1972.peg.1321 and g.1972.peg.1165 and g.1972.peg.1055 and g.1972.peg.1460 and g.1972.peg.1604 and g.1972.peg.1426 and g.1972.peg.364 and g.1972.peg.1253 and g.1972.peg.1650 and g.1972.peg.776.
- -> RNA transcription in the cytosol. RNA transcription, encoded by g.1972.peg.1680 and unknown gene and g.1972.peg.168 and g.1972.peg.1643 and g.1972.peg.1544 and g.1972.peg.938 and g.1972.peg.1246 and g.1972.peg.1218 and g.1972.peg.1501 and unknown genes and g.1972.peg.1342 and g.1972.peg.92.
Boundary reactions, cytosol, leaves the system: 5-Methylthio-D-ribose; L-homocysteine.
Boundary reactions, cytosol, both ways: 4,5-dihydroxy-2,3-pentanedione; Produced biomass.
Boundary reactions, extracellular space, both ways: 1,2-Diacyl-sn-glycerol (dioctadecanoyl, n-C18:0); meso-2,6-Diaminoheptanedioate; 2-Demethylmenaquinone 8; 2-Oxobutanoate; L-dopa; 4-hydroxybenzoate; 5-hydroxy-L-tryptophan; 5-Methylthioadenosine; acetate; acetaldehyde; N-acetyl-D-glucosamine; Adenine; L-alanine; L-alanyl-L-aspartate; L-alanyl-L-glutamine; L-alanyl-L-glutamate; L-alanylglycine; L-alanyl-L-histidine; L-alanyl-L-leucine; L-alanyl-L-threonine; AMP; Arbutin; Arsenobetaine; L-asparagine; L-aspartate(1-); Biotin; calcium(2+); Cadmium; cellobiose; L-cysteinylglycine; Chloride; carbon dioxide; Co2+; chromate; cytosine; crotonobetaine; Cu2+; L-cysteine; Cytidine; 2-deoxyadenosine; Deoxycytidine; Deoxyguanosine; dopaminium(1+); etha; ethanol; Fe2+; Fe3+; Ferrichrome; Folate; Formate; D-Fructose; D-Galactose; galactitol; D-Glucosamine; gamma-butyrobetaine; D-glucose; L-glutamine; L-glutamate(1-); Glycine; Glycyl-L-asparagine; Glycyl-L-aspartate; glycine betaine; Glycerol; Gly-Cys; Glycyl-L-glutamine; Glycyl-L-glutamate; Glycylleucine; Glycyl-L-methionine; Glycylphenylalanine; Glycylproline; Glycyl-L-tyrosine; Reduced glutathione; Guanine; proton; Water; Hg2+; L-histidine; histamium; Hypoxanthine; L-isoleucine; Inosine; potassium; (R)-lactate; (S)-lactate; Lactose; L-leucine; L-lysinium(1+); Maltose; Maltohexaose; maltotriose; D-Mannose; D-Methionine; L-methionine; L-methionyl-L-alanine; L-methionine-R-sulfoxide; L-Methionine Sulfoxide; magnesium; Mn2+; D-Mannitol; Menaquinone 8; Sodium; Nicotinate; Nicotinamide; Ammonium; O2; Ornithine; Lead; L-phenylalanine; Protoheme; hydrogenphosphate; (R)-Pantothenate; propionate; L-proline; Putrescine; Pyridoxamine; Pyridoxal; Pyridoxine; Ubiquinone-8; Raffinose; Salicin; D-glucitol; L-serine; Siroheme; sulfate; Spermidine; serotonin(1+); Succinate; Sucrose; Thiamin; L-threonine; Thymidine; Trehalose; tryptaminium; thiosulfate(2-); tyraminium; L-tyrosine; uracil; Uridine; L-valine; Zinc.

Subsystem: Exchange/demand reaction